One subsystem of P1_H3 (Mvgnu/glyclact), a genome-scale metabolic model of an organism or community that the file does not name: 5 reactions.
The model file names no subsystems; reactions are grouped by the subsystem or pathway that their identifiers have in BiGG, VMH, KEGG or MetaCyc, so a group may be only a fragment of its pathway.

1. DH23t
   2,3-Dihydroxybenzoate [cytosol] + H+ [cytosol] => 2,3-dihydroxybenzoate [extracellular space]

Boundary reactions, extracellular space, leaves the system: Acetamide; 2-Aminoethylphosphonate; Hydroxylamine.

Boundary reactions, cytosol, both ways: Biotin.

Subsystem: Transport of unknown mechanism